phosphopantothenate biosynthesis I in an organism or community that the file does not name
Subsystem of C_acetobutylicum (DriesClose/Validation-PaRMMoSaHN), a genome-scale metabolic model of an organism or community that the file does not name. It holds 6 reactions and 3 genes.

- Formaldehyde + 3-Methyl-2-oxobutanoate => 2-Dehydropantoate in the cytosol. 2-dehydropantoate formaldehyde-lyase (3-methyl-2-oxobutanoate-forming) (EC 2.1.2.11), encoded by BCPNCO_14900. KEGG R01216; MetaNetX MNXR94792.
- H2O + 5-10-Methylenetetrahydrofolate + 3-Methyl-2-oxobutanoate <=> Tetrahydrofolate + 2-Dehydropantoate in the cytosol. 5,10-Methylenetetrahydrofolate:3-methyl-2-oxobutanoate hydroxymethyltransferase (EC 2.1.2.11), encoded by BCPNCO_14900. KEGG R01226; MetaNetX MNXR101702.
- ATP + beta-Alanine + Pantoate => PPi + 2 H+ + AMP + PAN in the cytosol. (R)-Pantoate:beta-alanine ligase (AMP-forming) (EC 6.3.2.1), encoded by BCPNCO_14905. KEGG R02473; MetaNetX MNXR102345.
- ATP + PAN => H+ + ADP + 4-phosphopantothenate in the cytosol. ATP:pantothenate 4'-phosphotransferase (EC 2.7.1.33), encoded by BCPNCO_16345. KEGG R03018; MetaNetX MNXR103050.
- ATP + Pantetheine => H+ + ADP + Phosphopantetheine in the cytosol. ATP:pantothenate 4'-phosphotransferase (EC 2.7.1.33), encoded by BCPNCO_16345. KEGG R02971; MetaNetX MNXR95885.
- ATP + N-Pantothenoylcysteine => H+ + ADP + (R)-4'-Phosphopantothenoyl-L-cysteine in the cytosol. ATP:pantothenate 4'-phosphotransferase (EC 2.7.1.33), encoded by BCPNCO_16345. KEGG R04391; MetaNetX MNXR95866.

Genes: BCPNCO_14900, BCPNCO_14905, BCPNCO_16345